One subsystem of Lactobacillus brevis strain 100D8 (Tjmoutinho/Lactobacillus), a genome-scale metabolic model of Levilactobacillus brevis: 49 reactions and 35 genes.
The model file names no subsystems; reactions are grouped by the subsystem or pathway that their identifiers have in BiGG, VMH, KEGG or MetaCyc, so a group may be only a fragment of its pathway.

1. ATP:CMP phosphotransferase, EC 2.7.4.14, 2.7.4.25
   ATP + CMP + H+ <-> ADP + CDP  (cytosol)
   Genes: 1580__SBML_DOTySBML_DOT__peg_._2040

2. 2'-Deoxycytidine diphosphate:oxidized-thioredoxin 2'-oxidoreductase, EC 1.17.4.1
   CDP + trdrd -> H2O + dCDP + trdox  (cytosol)
   Genes: 1580__SBML_DOTySBML_DOT__peg_._1443 and 1580__SBML_DOTySBML_DOT__peg_._1444 and 1580__SBML_DOTySBML_DOT__peg_._942

3. ATP:dCDP phosphotransferase, EC 2.7.4.6
   ATP + dCDP <-> ADP + dCTP  (cytosol)
   Genes: 1580__SBML_DOTySBML_DOT__peg_._2144

4. dCTP aminohydrolase (dUMP-forming), EC 3.5.4.30
   2 H2O + dCTP <-> PPi + NH3 + H+ + dUMP  (cytosol)
   Genes: 1580__SBML_DOTySBML_DOT__peg_._1129

5. ATP:deoxyuridine 5'-phosphotransferase, EC 2.7.1.21
   ATP + Deoxyuridine <-> ADP + H+ + dUMP  (cytosol)
   Genes: 1580__SBML_DOTySBML_DOT__peg_._1611

6. ATP:dUMP phosphotransferase, EC 2.7.4.4, 2.7.4.9
   ATP + H+ + dUMP <-> ADP + dUDP  (cytosol)
   Genes: 1580__SBML_DOTySBML_DOT__peg_._1839

7. ATP:dUDP phosphotransferase, EC 2.7.4.6
   ATP + dUDP <-> ADP + dUTP  (cytosol)
   Genes: 1580__SBML_DOTySBML_DOT__peg_._2144

8. dUTP nucleotidohydrolase, EC 3.6.1.19, 3.6.1.23
   H2O + dUTP -> PPi + 2 H+ + dUMP  (cytosol)
   Genes: 1580__SBML_DOTySBML_DOT__peg_._1425

9. 2'-Deoxyuridine 5'-monophosphate phosphohydrolase, EC 3.1.3.5
   H2O + dUMP -> Phosphate + Deoxyuridine  (cytosol)
   Genes: 1580__SBML_DOTySBML_DOT__peg_._885

10. deoxyuridine:orthophosphate 2-deoxy-D-ribosyltransferase, EC 2.4.2.1, 2.4.2.23, 2.4.2.3
   Phosphate + Deoxyuridine <-> Uracil + deoxyribose-1-phosphate  (cytosol)
   Genes: 1580__SBML_DOTySBML_DOT__peg_._94 or 1580__SBML_DOTySBML_DOT__peg_._92

11. uracil hydro-lyase (adding D-ribose 5-phosphate;pseudouridine-5'-phosphate-forming), EC 3.2.-.-, 4.2.1.70
   Uracil + ribose-5-phosphate -> H2O + Pseudouridine 5'-phosphate  (cytosol)
   Genes: (1580__SBML_DOTySBML_DOT__peg_._1751 or 1580__SBML_DOTySBML_DOT__peg_._2045) and 1580__SBML_DOTySBML_DOT__peg_._1977

12. UMP:diphosphate phospho-alpha-D-ribosyltransferase, EC 2.4.2.9
   Uracil + PRPP -> PPi + H+ + UMP  (cytosol)
   Genes: 1580__SBML_DOTySBML_DOT__peg_._1616 and 1580__SBML_DOTySBML_DOT__peg_._1978

13. Uridine 5'-monophosphate phosphohydrolase, EC 3.1.3.5
   H2O + UMP -> Phosphate + Uridine  (cytosol)
   Genes: 1580__SBML_DOTySBML_DOT__peg_._885

14. Uridine:phosphate alpha-D-ribosyltransferase, EC 2.4.2.2, 2.4.2.3
   Phosphate + Uridine <-> Uracil + Ribose 1-phosphate  (cytosol)
   Genes: 1580__SBML_DOTySBML_DOT__peg_._92

15. Cytidine:orthophosphate alpha-D-ribosyltransferase, EC 2.4.2.2
   Phosphate + Cytidine <-> Cytosine + Ribose 1-phosphate  (cytosol)
   Genes: 1580__SBML_DOTySBML_DOT__peg_._92

16. Cytosine aminohydrolase, EC 3.5.4.1
   H2O + H+ + Cytosine -> NH3 + Uracil  (cytosol)
   Genes: 1580__SBML_DOTySBML_DOT__peg_._434

17. GTP:uridine 5'-phosphotransferase, EC 2.7.1.48
   GTP + Uridine <-> GDP + H+ + UMP  (cytosol)
   Genes: 1580__SBML_DOTySBML_DOT__peg_._1802

18. ATP:UMP phosphotransferase, EC 2.7.4.14, 2.7.4.22, 2.7.4.4
   ATP + H+ + UMP <-> ADP + UDP  (cytosol)
   Genes: 1580__SBML_DOTySBML_DOT__peg_._177 or 1580__SBML_DOTySBML_DOT__peg_._1839

19. ATP:uridine 5'-phosphotransferase, EC 2.7.1.48
   ATP + Uridine <-> ADP + H+ + UMP  (cytosol)
   Genes: 1580__SBML_DOTySBML_DOT__peg_._1802

20. ITP:uridine 5'-phosphotransferase, EC 2.7.1.48
   ITP + Uridine <-> H+ + IDP + UMP  (cytosol)
   Genes: 1580__SBML_DOTySBML_DOT__peg_._1802

21. ITP:cytidine 5'-phosphotransferase, EC 2.7.1.48
   ITP + Cytidine <-> CMP + H+ + IDP  (cytosol)
   Genes: 1580__SBML_DOTySBML_DOT__peg_._2040

22. 5,10-Methylenetetrahydrofolate:dUMP C-methyltransferase, EC 2.1.1.45
   5-10-Methylenetetrahydrofolate + dUMP -> dTMP + Dihydrofolate  (cytosol)
   Genes: 1580__SBML_DOTySBML_DOT__peg_._2031

23. Thymidylate 5'-phosphohydrolase, EC 3.1.3.35, 3.1.3.5
   H2O + dTMP -> Phosphate + Thymidine  (cytosol)
   Genes: 1580__SBML_DOTySBML_DOT__peg_._885

24. ATP:thymidine 5'-phosphotransferase, EC 2.7.1.21
   ATP + Thymidine <-> ADP + H+ + dTMP  (cytosol)
   Genes: 1580__SBML_DOTySBML_DOT__peg_._1611

25. ATP:dTMP phosphotransferase, EC 2.7.4.12, 2.7.4.13, 2.7.4.9
   ATP + H+ + dTMP <-> ADP + dTDP  (cytosol)
   Genes: 1580__SBML_DOTySBML_DOT__peg_._1452

26. ATP:dTDP phosphotransferase, EC 2.7.4.6
   ATP + dTDP <-> ADP + TTP  (cytosol)
   Genes: 1580__SBML_DOTySBML_DOT__peg_._2144

27. ATP:dCMP phosphotransferase, EC 2.7.4.14, 2.7.4.25
   ATP + H+ + dCMP <-> ADP + dCDP  (cytosol)
   Genes: 1580__SBML_DOTySBML_DOT__peg_._2040

28. NADPH:oxidized-thioredoxin oxidoreductase, EC 1.6.4.5, 1.8.1.9
   NADPH + H+ + trdox <-> NADP + trdrd  (cytosol)
   Genes: 1580__SBML_DOTySBML_DOT__peg_._1492 or 1580__SBML_DOTySBML_DOT__peg_._2444 or 1580__SBML_DOTySBML_DOT__peg_._311

29. 2'-Deoxyuridine 5'-diphosphate:oxidized-thioredoxin 2'-oxidoreductase, EC 1.17.4.1
   UDP + trdrd -> H2O + dUDP + trdox  (cytosol)
   Genes: 1580__SBML_DOTySBML_DOT__peg_._1443 and 1580__SBML_DOTySBML_DOT__peg_._1444 and 1580__SBML_DOTySBML_DOT__peg_._942

30. ATP:CDP phosphotransferase, EC 2.7.4.6
   ATP + CDP <-> ADP + CTP  (cytosol)
   Genes: 1580__SBML_DOTySBML_DOT__peg_._2144

31. UTP:ammonia ligase(ADP-forming), EC 6.3.4.2
   ATP + NH3 + UTP <-> ADP + Phosphate + CTP + 2 H+  (cytosol)
   Genes: 1580__SBML_DOTySBML_DOT__peg_._1335

32. 2'-Deoxycytidine 5'-monophosphate phosphohydrolase, EC 3.1.3.-, 3.1.3.5
   H2O + dCMP -> Phosphate + Deoxycytidine  (cytosol)
   Genes: 1580__SBML_DOTySBML_DOT__peg_._885

33. Deoxycytidine aminohydrolase, EC 3.5.4.14, 3.5.4.5
   H2O + H+ + Deoxycytidine -> NH3 + Deoxyuridine  (cytosol)
   Genes: 1580__SBML_DOTySBML_DOT__peg_._1129 or 1580__SBML_DOTySBML_DOT__peg_._1830

34. dCMP aminohydrolase, EC 3.5.4.12
   H2O + H+ + dCMP -> NH3 + dUMP  (cytosol)
   Genes: 1580__SBML_DOTySBML_DOT__peg_._2172

35. Orotidine-5'-phosphate:diphosphate phospho-alpha-D-ribosyl-transferase, EC 2.4.2.10
   PRPP + Orotate -> PPi + H+ + Orotidylic acid  (cytosol)
   Genes: 1580__SBML_DOTySBML_DOT__peg_._752

36. orotidine-5'-phosphate carboxy-lyase (UMP-forming), EC 4.1.1.23
   H+ + Orotidylic acid -> CO2 + UMP  (cytosol)
   Genes: 1580__SBML_DOTySBML_DOT__peg_._753

37. 2',3'-Cyclic CMP 3'-nucleotidohydrolase, EC 3.1.4.16
   H2O + 2',3'-Cyclic CMP -> H+ + 3'-CMP  (cytosol)
   Genes: 1580__SBML_DOTySBML_DOT__peg_._653

38. Cytidine-5'-monophosphate phosphohydrolase, EC 3.1.3.5, 3.1.3.91
   H2O + CMP -> Phosphate + Cytidine  (cytosol)
   Genes: 1580__SBML_DOTySBML_DOT__peg_._885

39. GTP:cytidine 5'-phosphotransferase, EC 2.7.1.-, 2.7.1.48
   GTP + Cytidine <-> GDP + CMP + H+  (cytosol)
   Genes: 1580__SBML_DOTySBML_DOT__peg_._1802

40. ATP:cytidine 5'-phosphotransferase, EC 2.7.1.-, 2.7.1.213, 2.7.1.48
   ATP + Cytidine <-> ADP + CMP + H+  (cytosol)
   Genes: 1580__SBML_DOTySBML_DOT__peg_._1802

41. UTP:cytidine 5'-phosphotransferase, EC 2.7.1.48
   UTP + Cytidine <-> UDP + CMP + H+  (cytosol)
   Genes: 1580__SBML_DOTySBML_DOT__peg_._1802

42. Cytidine aminohydrolase, EC 3.5.4.5
   H2O + H+ + Cytidine -> NH3 + Uridine  (cytosol)
   Genes: 1580__SBML_DOTySBML_DOT__peg_._1129 or 1580__SBML_DOTySBML_DOT__peg_._1830

43. 2',3'-Cyclic UMP 3'-nucleotidohydrolase, EC 3.1.4.16
   H2O + 2',3'-Cyclic UMP -> H+ + 3'-UMP  (cytosol)
   Genes: 1580__SBML_DOTySBML_DOT__peg_._653

44. 5-Methylcytosine aminohydrolase, EC 3.5.4.1
   H2O + H+ + 5-Methylcytosine -> NH3 + Thymine  (cytosol)
   Genes: 1580__SBML_DOTySBML_DOT__peg_._434

45. P1,P4-bis(5'-uridyl)-tetraphosphate uridylohydrolase, EC 3.6.1.17
   H2O + UppppU -> UTP + H+ + UMP  (cytosol)
   Genes: 1580__SBML_DOTySBML_DOT__peg_._1964

46. UTP:L-glutamine amido-ligase (ADP-forming), EC 6.3.4.2
   H2O + ATP + L-Glutamine + UTP -> ADP + Phosphate + L-Glutamate + CTP + 2 H+  (cytosol)
   Genes: 1580__SBML_DOTySBML_DOT__peg_._1335

47. ATP:UDP phosphotransferase, EC 2.7.4.6
   ATP + UDP <-> ADP + UTP  (cytosol)
   Genes: 1580__SBML_DOTySBML_DOT__peg_._2144

48. hydrogen-carbonate:L-glutamine amido-ligase (ADP-forming, carbamate-phosphorylating), EC 6.3.5.5
   H2O + 2 ATP + L-Glutamine + H2CO3 -> 2 ADP + Phosphate + L-Glutamate + 2 H+ + Carbamoylphosphate  (cytosol)
   Genes: 1580__SBML_DOTySBML_DOT__peg_._1979 and 1580__SBML_DOTySBML_DOT__peg_._1980

49. Carbamoyl-phosphate:L-aspartate carbamoyltransferase, EC 2.1.3.2
   L-Aspartate + Carbamoylphosphate -> Phosphate + H+ + N-Carbamoyl-L-aspartate  (cytosol)
   Genes: 1580__SBML_DOTySBML_DOT__peg_._732

Genes: 1580__SBML_DOTySBML_DOT__peg_._2040, 1580__SBML_DOTySBML_DOT__peg_._2144, 1580__SBML_DOTySBML_DOT__peg_._885, 1580__SBML_DOTySBML_DOT__peg_._753, 1580__SBML_DOTySBML_DOT__peg_._434, 1580__SBML_DOTySBML_DOT__peg_._2172, 1580__SBML_DOTySBML_DOT__peg_._752, 1580__SBML_DOTySBML_DOT__peg_._1802, 1580__SBML_DOTySBML_DOT__peg_._653, 1580__SBML_DOTySBML_DOT__peg_._1611, 1580__SBML_DOTySBML_DOT__peg_._1751, 1580__SBML_DOTySBML_DOT__peg_._2045, 1580__SBML_DOTySBML_DOT__peg_._1977, 1580__SBML_DOTySBML_DOT__peg_._1616, 1580__SBML_DOTySBML_DOT__peg_._1978, 1580__SBML_DOTySBML_DOT__peg_._1335, 1580__SBML_DOTySBML_DOT__peg_._732, 1580__SBML_DOTySBML_DOT__peg_._1964, 1580__SBML_DOTySBML_DOT__peg_._1979, 1580__SBML_DOTySBML_DOT__peg_._1980, 1580__SBML_DOTySBML_DOT__peg_._1129, 1580__SBML_DOTySBML_DOT__peg_._92, 1580__SBML_DOTySBML_DOT__peg_._1839, 1580__SBML_DOTySBML_DOT__peg_._1830, 1580__SBML_DOTySBML_DOT__peg_._1443, 1580__SBML_DOTySBML_DOT__peg_._1444, 1580__SBML_DOTySBML_DOT__peg_._942, 1580__SBML_DOTySBML_DOT__peg_._177, 1580__SBML_DOTySBML_DOT__peg_._94, 1580__SBML_DOTySBML_DOT__peg_._1425, 1580__SBML_DOTySBML_DOT__peg_._1452, 1580__SBML_DOTySBML_DOT__peg_._1492, 1580__SBML_DOTySBML_DOT__peg_._2444, 1580__SBML_DOTySBML_DOT__peg_._311, 1580__SBML_DOTySBML_DOT__peg_._2031

Subsystem: Pyrimidine metabolism